Fatty acid synthesis in an organism or community that the file does not name
Subsystem of SRR9221937.asm1 (Gibbons-Lab/2021_microbiome_course_data), a genome-scale metabolic model of an organism or community that the file does not name. It holds 4 reactions and 8 genes.
The model file names no subsystems; reactions are grouped by the subsystem or pathway that their identifiers have in BiGG, VMH, KEGG or MetaCyc, so a group may be only a fragment of its pathway.

1. Fatty acid biosynthesis (n-C14:1) (FASC141ACP)
   Dodecanoyl-ACP (n-C12:0ACP) + 2 H+ + Malonyl-[acyl-carrier protein] + NADPH => Acyl carrier protein + CO2 + H2O + NADP+ + Cis-tetradec-7-enoyl-[acyl-carrier protein] (n-C14:1)  (cytosol)
   Genes: (k141_213_14 and k141_213_16 and k141_213_17 and k141_213_18) or (k141_213_14 and k141_213_17 and k141_213_18 and k141_229_34)

2. B-ketoacyl synthetase (octadecanoate) (KAS13), EC 2.3.1.41
   Acetyl-CoA + 23 H+ + 8 Malonyl CoA + 16 NADPH => 8 CO2 + 9 CoA + 7 H2O + 16 NADP+ + Octadecanoate (n-C18:0)  (cytosol)
   Genes: (k141_213_13 and k141_213_15 and k141_213_16 and k141_213_17) or (k141_213_13 and k141_213_15 and k141_213_16 and k141_213_17 and k141_213_18 and k141_98_6)

3. B-ketoacyl synthetase (n-C18:1) (KAS17)
   Acetyl-CoA + 22 H+ + 8 Malonyl CoA + 15 NADPH => 8 CO2 + 9 CoA + 7 H2O + 15 NADP+ + Octadecenoate (n-C18:1)  (cytosol)
   Genes: (k141_213_13 and k141_213_15 and k141_213_16 and k141_213_17) or (k141_213_13 and k141_213_15 and k141_213_16 and k141_213_17 and k141_213_18 and k141_98_6)

4. B-ketoacyl synthetase (n-C16:1) (KAS7)
   Acetyl-CoA + 19 H+ + 7 Malonyl CoA + 13 NADPH => 7 CO2 + 8 CoA + 6 H2O + Hexadecenoate (n-C16:1) + 13 NADP+  (cytosol)
   Genes: (k141_213_13 and k141_213_15 and k141_213_16 and k141_213_17) or (k141_213_13 and k141_213_15 and k141_213_16 and k141_213_17 and k141_213_18 and k141_98_6)